Cardiolipin Biosynthesis CL(16:0/i-18:0/i-18:0/a-21:0) (SMP0283321)

Organism: Mus musculus
Category: Metabolite Pathway / Metabolic

Summary
Cardiolipin (CL) is an important component of the inner mitochondrial membrane where it constitutes about 20% of the total lipid composition. It is essential for the optimal function of numerous enzymes that are involved in mitochondrial energy metabolism (Wikipedia). Cardiolipin biosynthesis occurs mainly in the mitochondria, but there also exists an alternative synthesis route for CDP-diacylglycerol that takes place in the endoplasmic reticulum. This second route may supplement this pathway. All membrane-localized enzymes are coloured dark green in the image. First, dihydroxyacetone phosphate (or glycerone phosphate) from glycolysis is used by the cytosolic enzyme glycerol-3-phosphate dehydrogenase [NAD(+)] to synthesize sn-glycerol 3-phosphate. Second, the mitochondrial outer membrane enzyme glycerol-3-phosphate acyltransferase esterifies an acyl-group to the sn-1 position of sn-glycerol 3-phosphate to form 1-acyl-sn-glycerol 3-phosphate (lysophosphatidic acid or LPA). Third, the enzyme 1-acyl-sn-glycerol-3-phosphate acyltransferase converts LPA into phosphatidic acid (PA or 1,2-diacyl-sn-glycerol 3-phosphate) by esterifying an acyl-group to the sn-2 position of the glycerol backbone. PA is then transferred to the inner mitochondrial membrane to continue cardiolipin synthesis. Fourth, magnesium-dependent phosphatidate cytidylyltransferase catalyzes the conversion of PA into CDP-diacylglycerol. Fifth, CDP-diacylglycerol--glycerol-3-phosphate 3-phosphatidyltransferase synthesizes phosphatidylglycerophosphate (PGP). Sixth, phosphatidylglycerophosphatase and protein-tyrosine phosphatase dephosphorylates PGP to form phosphatidylglycerol (PG). Last, cardiolipin synthase catalyzes the synthesis of cardiolipin by transferring a phosphatidyl group from a second CDP-diacylglycerol to PG. It requires a divalent metal cation cofactor.

References
PMID 3027100, PMID 3755721, PMID 3015943, PMID 1721057, PMID 16682971, PMID 16141072